A KEGG organism pathway
Organism: Quercus suber (cork oak) (Eukaryotes > Plants > Eudicots > Beech family)
Derived from the reference map by orthology, which does not show that the pathway is active here.

## Reaction sequence 1
1) Sulfate => Adenylyl sulfate. ATP + Sulfate <=> Diphosphate + Adenylyl sulfate (R00529, EC 2.7.7.4). Catalysed by 3'-phosphoadenosine 5'-phosphosulfate synthase: 111993918, 112012127, 112026742, 112034745.
2) Adenylyl sulfate => Sulfite. AMP + Sulfite + Glutathione disulfide <=> Adenylyl sulfate + 2 Glutathione (R05717, EC 1.8.4.9). Catalysed by adenylyl-sulfate reductase (glutathione): 112014192, 112030971.
3) Sulfite => Hydrogen sulfide. Hydrogen sulfide + 6 Oxidized ferredoxin + 3 H2O <=> Sulfite + 6 Reduced ferredoxin + 6 H+ (R00859, EC 1.8.7.1). Catalysed by sulfite reductase (ferredoxin): 111987421.

## Further reactions
  Adenylyl sulfate => 3'-Phosphoadenylyl sulfate. ATP + Adenylyl sulfate <=> ADP + 3'-Phosphoadenylyl sulfate (R00509, EC 2.7.1.25). Catalysed by adenylylsulfate kinase: 111994901, 112000419, 112003327; 3'-phosphoadenosine 5'-phosphosulfate synthase: 111993918, 112012127, 112026742, 112034745.
  Hydrogen sulfide => L-Cysteine. O-Acetyl-L-serine + Hydrogen sulfide <=> L-Cysteine + Acetate (R00897, EC 2.5.1.47). Catalysed by cysteine synthase: 111988981, 111999705, 111999707, 111999709, 111999711, 111999712, 112012187, 112017827, 112024905, 112034341, 112036270; L-3-cyanoalanine synthase/ cysteine synthase: 111999906, 112022627.

This pathway is Sulfur cycle - Quercus suber (cork oak).
KEGG pathway qsu01320
Class: Pathway map

## Modules complete in this genome
  Cysteine biosynthesis, serine => cysteine (M00021)
  Assimilatory sulfate reduction, plants, sulfate => H2S (M00987)
